One subsystem of ccme_p (ZOROLOLO/Chroococcidiopsis_GEM), a genome-scale metabolic model of an organism or community that the file does not name: 9 reactions and 4 genes.

1. D-glucose-6-phosphate aldose-ketose-isomerase, EC 5.3.1.9
   D-glucose-6-phosphate <=> D-fructose-6-phosphate  (cytosol)
   Genes: NZ_CP083761_1_4580
   KEGG R00771; MetaNetX MNXR106678

2. L-glutamine:D-fructose-6-phosphate isomerase (deaminating), EC 2.6.1.16
   L-Glutamine + D-fructose-6-phosphate <=> L-Glutamate + D-Glucosamine phosphate  (cytosol)
   Genes: NZ_CP083761_1_1920
   KEGG R00768; MetaNetX MNXR106675

3. L-glutamine:D-fructose-6-phosphate isomerase (deaminating), EC 2.6.1.16
   L-Glutamine + 6-O-phosphonato-beta-D-fructofuranose <=> L-Glutamate + D-Glucosamine phosphate  (cytosol)
   Genes: NZ_CP083761_1_1920

4. D-Glucosamine 1-phosphate 1,6-phosphomutase, EC 5.4.2.10
   D-Glucosamine1-phosphate <=> D-Glucosamine phosphate  (cytosol)
   Genes: NZ_CP083761_1_4046
   KEGG R02060; MetaNetX MNXR102526

5. beta-D-Glucose 6-phosphate ketol-isomerase, EC 5.3.1.9
   beta-D-Glucose 6-phosphate <=> D-fructose-6-phosphate  (cytosol)
   Genes: NZ_CP083761_1_4580

6. alpha-D-Glucose 6-phosphate ketol-isomerase, EC 5.3.1.9
   D-glucose-6-phosphate <=> beta-D-Glucose 6-phosphate  (cytosol)
   Genes: NZ_CP083761_1_4580

7. Acetyl-CoA:D-glucosamine-1-phosphate N-acetyltransferase, EC 2.3.1.157
   Acetyl-CoA + D-Glucosamine1-phosphate => H+ + CoA + N-Acetyl-D-glucosamine1-phosphate  (cytosol)
   Genes: NZ_CP083761_1_4907

8. UTP:N-acetyl-alpha-D-glucosamine-1-phosphate uridylyltransferase, EC 2.7.7.23
   UTP + N-Acetyl-D-glucosamine1-phosphate <=> PPi + UDP-N-acetylglucosamine  (cytosol)
   Genes: NZ_CP083761_1_4907

9. alpha-D-Glucose 6-phosphate ketol-isomerase, EC 5.3.1.9
   6-O-phosphonato-alpha-D-glucopyranose <=> 6-O-phosphonato-beta-D-fructofuranose  (cytosol)
   Genes: NZ_CP083761_1_4580

Genes: NZ_CP083761_1_4907, NZ_CP083761_1_1920, NZ_CP083761_1_4580, NZ_CP083761_1_4046

Subsystem: UDP-N-acetyl-D-glucosamine biosynthesis I